Pathway: Secondary bile acid biosynthesis - Shigella flexneri 2003036
KEGG pathway sfn00121
Organism: Shigella flexneri 2003036 (Prokaryotes > Bacteria > Enterobacteria > Shigella)
The steps and any description are KEGG's general ones. This genome's genes are matched to them by orthology.
Class: Metabolism > Lipid metabolism

Genes
  SFy_2351: 7-alpha-hydroxysteroid dehydrogenase [K00076; EC 1.1.1.159]
